# Cardiolipin Biosynthesis CL(14:0/16:0/17:0/a-17:0) (SMP0199733, PW201426)

Organism: Homo sapiens
Category: Metabolic

## Summary
Cardiolipin (CL) is an important component of the inner mitochondrial membrane where it constitutes about 20% of the total lipid composition. It is essential for the optimal function of numerous enzymes that are involved in mitochondrial energy metabolism (Wikipedia). Cardiolipin biosynthesis occurs mainly in the mitochondria, but there also exists an alternative synthesis route for CDP-diacylglycerol that takes place in the endoplasmic reticulum. This second route may supplement this pathway. All membrane-localized enzymes are coloured dark green in the image. First, dihydroxyacetone phosphate (or glycerone phosphate) from glycolysis is used by the cytosolic enzyme glycerol-3-phosphate dehydrogenase [NAD(+)] to synthesize sn-glycerol 3-phosphate. Second, the mitochondrial outer membrane enzyme glycerol-3-phosphate acyltransferase esterifies an acyl-group to the sn-1 position of sn-glycerol 3-phosphate to form 1-acyl-sn-glycerol 3-phosphate (lysophosphatidic acid or LPA). Third, the enzyme 1-acyl-sn-glycerol-3-phosphate acyltransferase converts LPA into phosphatidic acid (PA or 1,2-diacyl-sn-glycerol 3-phosphate) by esterifying an acyl-group to the sn-2 position of the glycerol backbone. PA is then transferred to the inner mitochondrial membrane to continue cardiolipin synthesis. Fourth, magnesium-dependent phosphatidate cytidylyltransferase catalyzes the conversion of PA into CDP-diacylglycerol. Fifth, CDP-diacylglycerol--glycerol-3-phosphate 3-phosphatidyltransferase synthesizes phosphatidylglycerophosphate (PGP). Sixth, phosphatidylglycerophosphatase and protein-tyrosine phosphatase dephosphorylates PGP to form phosphatidylglycerol (PG). Last, cardiolipin synthase catalyzes the synthesis of cardiolipin by transferring a phosphatidyl group from a second CDP-diacylglycerol to PG. It requires a divalent metal cation cofactor.

## References
PMID 16678169, PMID 21173190, PMID 22409430, PMID 18238778, PMID 16460752, PMID 24549054, PMID 7772607, PMID 14702039, PMID 17974005